One subsystem of P. fluorescens SBW25 genome-scale model (Fxe/biomodels), a genome-scale metabolic model of an organism or community that the file does not name: 6 reactions.

1. ThiC; thiamine biosynthesis protein
   5-aminoimidazole ribonucleotide + H2O + NAD+ => 2 formate + H+ + hydroxymethylpyrimidine phosphate + NADH  (cytoplasm)

2. phosphohydroxymethylpyrimidine kinase, EC 2.7.4.7
   ATP + hydroxymethylpyrimidine phosphate => 4-amino-5-hydroxymethyl-2-methylpyrimidine-pyrophosphate + ADP  (cytoplasm)

3. ThiE; thiamine biosynthesis-related protein, EC 2.5.1.3
   4-amino-5-hydroxymethyl-2-methylpyrimidine-pyrophosphate + 4-methyl-5-(beta-hydroxyethyl)thiazole phosphate => diphosphate + thiamine-phosphate  (cytoplasm)

4. thiamine-monophosphate kinase, EC 2.7.4.16
   ATP + thiamine-phosphate <=> ADP + thiamine diphosphate  (cytoplasm)

5. Thiazole synthase
   1-deoxy-D-xylulose 5-phosphate + a ThiS persulfide + a ThiS-ThiF acyl-disulfide + L-tyrosine <=> 4-hydroxybenzyl alcohol + 4-methyl-5-(beta-hydroxyethyl)thiazole phosphate + a ThiF protein + a ThiS sulfur-carrier protein  (cytoplasm)

6. hydroxymethylpyrimidine kinase, EC 2.7.1.49
   ATP + hydroxymethylpyrimidine => ADP + hydroxymethylpyrimidine phosphate  (cytoplasm)

Subsystem: Thiamine Metabolism